One subsystem of Path2Models BMID000000141936, a genome-scale metabolic model of Propionibacterium acnes TypeIA2 P.acn33: 3 reactions and 4 genes.
The model assigns no subsystems; reactions are grouped by the KEGG pathway of their KEGG reaction, so a group may be only a fragment of its pathway. Arrows are two-way because the pipeline did not curate directions.

reaction | equation | compartment | EC | gene rule | PMID
(S)-3-Hydroxybutanoyl-CoA hydro-lyase | H2O + crotonoyl-CoA(4-) <=> (S)-3-hydroxybutanoyl-CoA(4-) | intracellular | 4.2.1.-, 4.2.1.116, 4.2.1.17, 4.2.1.55 | TIA2EST2_09225 or MetaCyc_GJX4_1839_MONOMER | -
2-Oxoadipate:lipoamde 2-oxidoreductase(decarboxylating and acceptor-succinylating) | 2 H(+) + 2-oxoadipate(2-) + Enzyme N6-(lipoyl)lysine <=> CO(2) + [Dihydrolipoyllysine-residue succinyltransferase] S-glutaryldihydrolipoyllysine | intracellular | 1.2.4.2 | TIA2EST2_06180 | -
Glutaryl-CoA:dihydrolipoamide S-succinyltransferase | dihydrolipoylprotein + glutaryl-CoA(5-) <=> CoA + [Dihydrolipoyllysine-residue succinyltransferase] S-glutaryldihydrolipoyllysine | intracellular | 2.3.1.61 | TIA2EST2_03425 | -

Subsystem: Lysine degradation